Geraniol degradation in Desulfitobacterium hafniense (strain DCB-2 / DSM 10664)
Subsystem of Path2Models BMID000000141034, a genome-scale metabolic model of Desulfitobacterium hafniense (strain DCB-2 / DSM 10664). It holds 2 reactions and 1 gene.
The model assigns no subsystems; reactions are grouped by the KEGG pathway of their KEGG reaction, so a group may be only a fragment of its pathway. Arrows are two-way because the pipeline did not curate directions.

1. 3-methylcrotonyl-CoA:acetyl-CoA C-acyltransferase, EC 2.3.1.16
   CoA + 5-methyl-3-oxo-4-hexenoyl-CoA <=> acetyl-CoA(4-) + 3-methylbut-2-enoyl-CoA  (intracellular)
   Genes: Dhaf_4531

2. 7-methyl-3-oxo-6-octenoyl-CoA:acetyl-CoA C-acyltransferase, EC 2.3.1.-, 2.3.1.16
   CoA + 7-methyl-3-oxooct-6-enoyl-CoA OK <=> acetyl-CoA(4-) + 5-methylhex-4-enoyl-CoA  (intracellular)
   Genes: Dhaf_4531